One subsystem of JX_bin_40_pep (JianfengLiu1/Biohydrogen_GEMs_iMeta), a genome-scale metabolic model of an organism or community that the file does not name: 4 reactions and 3 genes.
The model file names no subsystems; reactions are grouped by the subsystem or pathway that their identifiers have in BiGG, VMH, KEGG or MetaCyc, so a group may be only a fragment of its pathway.

reaction | equation | compartment | EC | gene rule | PMID
DCMP deaminase | DCMP + H2O + H+ => DUMP + Ammonium | cytosol | 3.5.4.12 | JX_bin_40_GM000547 | -
Pyruvate kinase(5) | H+ + IDP + Phosphoenolpyruvate => ITP + Pyruvate | cytosol | 2.7.1.40 | JX_bin_40_GM001022 | -
RNTR3_2 | CTP + Reduced FMN => DCTP + FMN C17H19N4O9P + H2O | cytosol | - | JX_bin_40_GM000210 | -
RNTR4_2 | Reduced FMN + UTP => DUTP + FMN C17H19N4O9P + H2O | cytosol | - | JX_bin_40_GM000210 | -

Genes: JX_bin_40_GM000547, JX_bin_40_GM001022, JX_bin_40_GM000210

Subsystem: Pyrimidine metabolism